Alanine, aspartate and glutamate metabolism in Saccharomyces cerevisiae S288C
Subsystem of Model Exported from COBRA Toolbox (hongzhonglu/yeast_GEM_multi_omics_analysis), a genome-scale metabolic model of Saccharomyces cerevisiae S288C. It holds 13 reactions and 15 genes.

reaction | equation | compartment | EC | gene rule | PMID
r_0218: aspartate transaminase | 2-oxoglutarate + L-aspartate <=> L-glutamate + oxaloacetate | cytoplasm | - | AAT2 [YLR027C] | -
r_0674: L-alanine transaminase | 2-oxoglutarate + L-alanine <=> L-glutamate + pyruvate | cytoplasm | - | ALT1 [YLR089C] | -
r_4206: threo-3-hydroxy-L-aspartate ammonia-lyase | Threo-3-hydroxy-L-aspartate <=> ammonium + oxaloacetate | cytoplasm | - | SRY1 [YKL218C] | -
r_0216: aspartate transaminase | 2-oxoglutarate + L-aspartate <=> L-glutamate + oxaloacetate | cytoplasm | - | AAT2 [YLR027C] | -
r_0470: glutamate dehydrogenase (NAD) | H2O + L-glutamate + NAD => 2-oxoglutarate + ammonium + H+ + NADH | cytoplasm | - | GDH2 [YDL215C] | -
r_0068: 4-aminobutyrate transaminase | 2-oxoglutarate + gamma-aminobutyrate => L-glutamate + succinic semialdehyde | cytoplasm | - | UGA1 [YGR019W] | -
r_0476: glutamine synthetase | ammonium + ATP + L-glutamate => ADP + H+ + L-glutamine + phosphate | cytoplasm | - | GLN1 [YPR035W] | -
r_0211: asparagine synthase (glutamine-hydrolysing) | ATP + H2O + L-aspartate + L-glutamine => AMP + diphosphate + H+ + L-asparagine + L-glutamate | cytoplasm | - | ASN2 [YGR124W] or ASN1 [YPR145W] | -
r_0679: L-asparaginase | H2O + L-asparagine => ammonium + L-aspartate | cytoplasm | - | ASP1 [YDR321W] | -
r_0477: glutamine-fructose-6-phosphate transaminase | D-fructose 6-phosphate + L-glutamine => alpha-D-glucosamine 6-phosphate + L-glutamate | cytoplasm | - | YMR084W or GFA1 [YKL104C] | -
r_1023: succinate-semialdehyde dehydrogenase (NADP) | H2O + NADP(+) + succinic semialdehyde => 2 H+ + NADPH + succinate | cytoplasm | - | UGA2 [YBR006W] | -
r_0471: glutamate dehydrogenase (NADP) | 2-oxoglutarate + ammonium + H+ + NADPH => H2O + L-glutamate + NADP(+) | cytoplasm | - | GDH3 [YAL062W] or GDH1 [YOR375C] | -
r_4336: Monoamide of a dicarboxylic acid amidohydrolase | H2O + 2-Oxoglutaramate <=> 2-oxoglutarate + ammonium | cytoplasm | - | NIT3 [YLR351C] | -